Membrane Lipid Metabolism in an organism or community that the file does not name
Subsystem of E3R01 (sirno/niche_expansion_data), a genome-scale metabolic model of an organism or community that the file does not name. It holds 57 reactions and 27 genes.
The model file names no subsystems; reactions are grouped by the subsystem or pathway that their identifiers have in BiGG, VMH, KEGG or MetaCyc, so a group may be only a fragment of its pathway.

- Butanoyl-CoA + FAD <-> Crotonoyl-CoA + FADH2 in the cytosol. Acyl-CoA dehydrogenase (butanoyl-CoA) (EC 1.3.99.3), encoded by SEED_fig_6666666_289140_peg_1450 or SEED_fig_6666666_289140_peg_3209.
- (S)-3-Hydroxybutanoyl-CoA <-> Crotonoyl-CoA + H2O in the cytosol. 3-hydroxyacyl-CoA dehydratase (3-hydroxybutanoyl-CoA) (EC 4.2.1.55), encoded by SEED_fig_6666666_289140_peg_1868 or SEED_fig_6666666_289140_peg_1933 or SEED_fig_6666666_289140_peg_2038 or SEED_fig_6666666_289140_peg_539.
- FAD + Hexanoyl-CoA (n-C6:0CoA) <-> FADH2 + Trans-Hex-2-enoyl-CoA in the cytosol. Acyl-CoA dehydrogenase (hexanoyl-CoA) (EC 1.3.99.3), encoded by SEED_fig_6666666_289140_peg_1450 or SEED_fig_6666666_289140_peg_3209.
- (S)-3-Hydroxyhexanoyl-CoA <-> H2O + Trans-Hex-2-enoyl-CoA in the cytosol. 3-hydroxyacyl-CoA dehydratase (3-hydroxyhexanoyl-CoA) (EC 4.2.1.74), encoded by SEED_fig_6666666_289140_peg_1517 or SEED_fig_6666666_289140_peg_1868 or SEED_fig_6666666_289140_peg_1933 or SEED_fig_6666666_289140_peg_2038 or SEED_fig_6666666_289140_peg_420 or SEED_fig_6666666_289140_peg_539.
- FAD + Octanoyl-CoA (n-C8:0CoA) <-> FADH2 + Trans-Oct-2-enoyl-CoA in the cytosol. Acyl-CoA dehydrogenase (octanoyl-CoA) (EC 1.3.99.3), encoded by SEED_fig_6666666_289140_peg_1450.
- (S)-3-Hydroxyoctanoyl-CoA <-> H2O + Trans-Oct-2-enoyl-CoA in the cytosol. 3-hydroxyacyl-CoA dehydratase (3-hydroxyoctanoyl-CoA) (EC 4.2.1.74), encoded by SEED_fig_6666666_289140_peg_1517 or SEED_fig_6666666_289140_peg_1868 or SEED_fig_6666666_289140_peg_1933 or SEED_fig_6666666_289140_peg_2038 or SEED_fig_6666666_289140_peg_420 or SEED_fig_6666666_289140_peg_539.
- Dodecanoyl-CoA (n-C12:0CoA) + FAD -> Trans-Dodec-2-enoyl-CoA + FADH2 in the cytosol. Acyl-CoA dehydrogenase (dodecanoyl-CoA) (EC 1.3.99.3), encoded by SEED_fig_6666666_289140_peg_1450.
- (S)-3-Hydroxydodecanoyl-CoA <-> Trans-Dodec-2-enoyl-CoA + H2O in the cytosol. 3-hydroxyacyl-CoA dehydratase (3-hydroxydodecanoyl-CoA) (EC 4.2.1.74), encoded by SEED_fig_6666666_289140_peg_1868 or SEED_fig_6666666_289140_peg_1933 or SEED_fig_6666666_289140_peg_2038 or SEED_fig_6666666_289140_peg_539.
- FAD + Tetradecanoyl-CoA (n-C14:0CoA) <-> FADH2 + Trans-Tetradec-2-enoyl-CoA in the cytosol. Acyl-CoA dehydrogenase (tetradecanoyl-CoA) (EC 1.3.99.3), encoded by SEED_fig_6666666_289140_peg_1450.
- Tetradecenoyl-CoA (n-C14:1CoA) <-> Trans-Tetradec-2-enoyl-CoA in the cytosol. 3-cis-2-trans-enoyl-CoA isomerase (EC 5.3.3.8), encoded by SEED_fig_6666666_289140_peg_1868 or SEED_fig_6666666_289140_peg_1933 or SEED_fig_6666666_289140_peg_539.
- (S)-3-Hydroxytetradecanoyl-CoA <-> H2O + Trans-Tetradec-2-enoyl-CoA in the cytosol. 3-hydroxyacyl-CoA dehydratase (3-hydroxytetradecanoyl-CoA) (EC 4.2.1.74), encoded by SEED_fig_6666666_289140_peg_1517 or SEED_fig_6666666_289140_peg_1868 or SEED_fig_6666666_289140_peg_1933 or SEED_fig_6666666_289140_peg_2038 or SEED_fig_6666666_289140_peg_420 or SEED_fig_6666666_289140_peg_539.
- FAD + Palmitoyl-CoA (n-C16:0CoA) <-> FADH2 + Trans-Hexadec-2-enoyl-CoA in the cytosol. Acyl-CoA dehydrogenase (hexadecanoyl-CoA) (EC 1.3.99.3), encoded by SEED_fig_6666666_289140_peg_1450.
- Hexadecenoyl-CoA (n-C16:1CoA) <-> Trans-Hexadec-2-enoyl-CoA in the cytosol. 3-cis-2-trans-enoyl-CoA isomerase (EC 5.3.3.8), encoded by SEED_fig_6666666_289140_peg_1868 or SEED_fig_6666666_289140_peg_1933 or SEED_fig_6666666_289140_peg_539.
- (S)-3-Hydroxyhexadecanoyl-CoA <-> H2O + Trans-Hexadec-2-enoyl-CoA in the cytosol. 3-hydroxyacyl-CoA dehydratase (3-hydroxyhexadecanoyl-CoA) (EC 4.2.1.74), encoded by SEED_fig_6666666_289140_peg_1517 or SEED_fig_6666666_289140_peg_1868 or SEED_fig_6666666_289140_peg_1933 or SEED_fig_6666666_289140_peg_2038 or SEED_fig_6666666_289140_peg_420 or SEED_fig_6666666_289140_peg_539.
- FAD + Stearoyl-CoA (n-C18:0CoA) <-> FADH2 + Trans-Octadec-2-enoyl-CoA in the cytosol. Acyl-CoA dehydrogenase (octadecanoyl-CoA), encoded by SEED_fig_6666666_289140_peg_1450.
- Octadecenoyl-CoA (n-C18:1CoA) <-> Trans-Octadec-2-enoyl-CoA in the cytosol. 3-cis-2-trans-enoyl-CoA isomerase (EC 5.3.3.8), encoded by SEED_fig_6666666_289140_peg_1868 or SEED_fig_6666666_289140_peg_1933 or SEED_fig_6666666_289140_peg_539.
- (S)-3-Hydroxyoctadecanoyl-CoA <-> H2O + Trans-Octadec-2-enoyl-CoA in the cytosol. 3-hydroxyacyl-CoA dehydratase (3-hydroxyoctadecanoyl-CoA) (EC 4.2.1.134), encoded by SEED_fig_6666666_289140_peg_1868 or SEED_fig_6666666_289140_peg_1933 or SEED_fig_6666666_289140_peg_539.
- 2 Acetyl-CoA <-> Acetoacetyl-CoA + CoA in the cytosol. Acetyl-CoA C-acetyltransferase (EC 2.3.1.9), encoded by SEED_fig_6666666_289140_peg_1559 or SEED_fig_6666666_289140_peg_961.
- Acetoacetyl-CoA + H+ + NADH <-> (S)-3-Hydroxybutanoyl-CoA + NAD+ in the cytosol. 3-hydroxyacyl-CoA dehydrogenase (acetoacetyl-CoA) (EC 1.1.1.35), encoded by SEED_fig_6666666_289140_peg_1085 or SEED_fig_6666666_289140_peg_1868.
- (S)-3-Hydroxybutanoyl-CoA + NAD+ -> Acetoacetyl-CoA + H+ + NADH in the cytosol. 3-hydroxyacyl-CoA dehydrogenase (acetoacetyl-CoA) (EC 1.1.1.35), encoded by SEED_fig_6666666_289140_peg_1868.
- Acetyl-CoA + Butanoyl-CoA <-> 3-Oxohexanoyl-CoA + CoA in the cytosol. Acetyl-CoA C-acyltransferase (butanoyl-CoA) (r) (EC 2.3.1.9), encoded by SEED_fig_6666666_289140_peg_1559.
- 3-Oxohexanoyl-CoA + H+ + NADH <-> (S)-3-Hydroxyhexanoyl-CoA + NAD+ in the cytosol. 3-hydroxyacyl-CoA dehydrogenase (3-oxohexanoyl-CoA) (EC 1.1.1.35), encoded by SEED_fig_6666666_289140_peg_1085 or SEED_fig_6666666_289140_peg_1560 or SEED_fig_6666666_289140_peg_1868.
- (S)-3-Hydroxyhexanoyl-CoA + NAD+ -> 3-Oxohexanoyl-CoA + H+ + NADH in the cytosol. 3-hydroxyacyl-CoA dehydrogenase (3-oxohexanoyl-CoA) (EC 1.1.1.35), encoded by SEED_fig_6666666_289140_peg_1868.
- Acetyl-CoA + Hexanoyl-CoA (n-C6:0CoA) <-> 3-Oxooctanoyl-CoA + CoA in the cytosol. Acetyl-CoA C-acyltransferase (hexanoyl-CoA) (r) (EC 2.3.1.9), encoded by SEED_fig_6666666_289140_peg_1559.
- 3-Oxooctanoyl-CoA + H+ + NADH <-> (S)-3-Hydroxyoctanoyl-CoA + NAD+ in the cytosol. 3-hydroxyacyl-CoA dehydrogenase (3-oxooctanoyl-CoA) (EC 1.1.1.35), encoded by SEED_fig_6666666_289140_peg_1085 or SEED_fig_6666666_289140_peg_1560 or SEED_fig_6666666_289140_peg_1868.
- (S)-3-Hydroxyoctanoyl-CoA + NAD+ -> 3-Oxooctanoyl-CoA + H+ + NADH in the cytosol. 3-hydroxyacyl-CoA dehydrogenase (3-oxooctanoyl-CoA) (EC 1.1.1.35), encoded by SEED_fig_6666666_289140_peg_1868.
- Acetyl-CoA + Octanoyl-CoA (n-C8:0CoA) <-> 3-Oxodecanoyl-CoA + CoA in the cytosol. Acetyl-CoA C-acyltransferase (octanoyl-CoA) (r) (EC 2.3.1.9), encoded by SEED_fig_6666666_289140_peg_1559.
- 3-Oxodecanoyl-CoA + H+ + NADH <-> (S)-3-Hydroxydecanoyl-CoA + NAD+ in the cytosol. 3-hydroxyacyl-CoA dehydrogenase (3-oxodecanoyl-CoA) (EC 1.1.1.35), encoded by SEED_fig_6666666_289140_peg_1085 or SEED_fig_6666666_289140_peg_1560 or SEED_fig_6666666_289140_peg_1868.
- (S)-3-Hydroxydecanoyl-CoA <-> Trans-Dec-2-enoyl-CoA + H2O in the cytosol. 3-hydroxyacyl-CoA dehydratase (3-hydroxydecanoyl-CoA) (EC 4.2.1.74), encoded by SEED_fig_6666666_289140_peg_1517 or SEED_fig_6666666_289140_peg_1868 or SEED_fig_6666666_289140_peg_1933 or SEED_fig_6666666_289140_peg_2038 or SEED_fig_6666666_289140_peg_420 or SEED_fig_6666666_289140_peg_539.
- Decanoyl-CoA (n-C10:0CoA) + FAD <-> Trans-Dec-2-enoyl-CoA + FADH2 in the cytosol. Acyl-CoA dehydrogenase (decanoyl-CoA) (EC 1.3.99.3), encoded by SEED_fig_6666666_289140_peg_1450.
- (S)-3-Hydroxydecanoyl-CoA + NAD+ -> 3-Oxodecanoyl-CoA + H+ + NADH in the cytosol. 3-hydroxyacyl-CoA dehydrogenase (3-oxodecanoyl-CoA) (EC 1.1.1.35), encoded by SEED_fig_6666666_289140_peg_1868.
- 3-Oxododecanoyl-CoA + CoA -> Acetyl-CoA + Decanoyl-CoA (n-C10:0CoA) in the cytosol. Acetyl-CoA C-acyltransferase (decanoyl-CoA) (r) (EC 2.3.1.9), encoded by SEED_fig_6666666_289140_peg_1559.
- Acetyl-CoA + Dodecanoyl-CoA (n-C12:0CoA) <-> 3-Oxotetradecanoyl-CoA + CoA in the cytosol. Acetyl-CoA C-acyltransferase (dodecanoyl-CoA) (r) (EC 2.3.1.9), encoded by SEED_fig_6666666_289140_peg_1559.
- 3-Oxotetradecanoyl-CoA + H+ + NADH <-> (S)-3-Hydroxytetradecanoyl-CoA + NAD+ in the cytosol. 3-hydroxyacyl-CoA dehydrogenase (3-oxotetradecanoyl-CoA) (EC 1.1.1.35), encoded by SEED_fig_6666666_289140_peg_1085 or SEED_fig_6666666_289140_peg_1560 or SEED_fig_6666666_289140_peg_1868.
- (S)-3-Hydroxytetradecanoyl-CoA + NAD+ -> 3-Oxotetradecanoyl-CoA + H+ + NADH in the cytosol. 3-hydroxyacyl-CoA dehydrogenase (3-oxotetradecanoyl-CoA) (EC 1.1.1.35), encoded by SEED_fig_6666666_289140_peg_1868.
- Acetyl-CoA + Tetradecanoyl-CoA (n-C14:0CoA) <-> 3-Oxohexadecanoyl-CoA + CoA in the cytosol. Acetyl-CoA C-acyltransferase (tetradecanoyl-CoA) (r) (EC 2.3.1.9), encoded by SEED_fig_6666666_289140_peg_1559.
- 3-Oxohexadecanoyl-CoA + H+ + NADH <-> (S)-3-Hydroxyhexadecanoyl-CoA + NAD+ in the cytosol. 3-hydroxyacyl-CoA dehydrogenase (3-oxohexadecanoyl-CoA) (EC 1.1.1.35), encoded by SEED_fig_6666666_289140_peg_1085 or SEED_fig_6666666_289140_peg_1560 or SEED_fig_6666666_289140_peg_1868.
- (S)-3-Hydroxyhexadecanoyl-CoA + NAD+ -> 3-Oxohexadecanoyl-CoA + H+ + NADH in the cytosol. 3-hydroxyacyl-CoA dehydrogenase (3-oxohexadecanoyl-CoA) (EC 1.1.1.35), encoded by SEED_fig_6666666_289140_peg_1868.
- Acetyl-CoA + ATP + Bicarbonate -> ADP + H+ + Malonyl-CoA + Phosphate in the cytosol. Acetyl-CoA carboxylase (EC 6.4.1.2), encoded by SEED_fig_6666666_289140_peg_13 or SEED_fig_6666666_289140_peg_3181 or SEED_fig_6666666_289140_peg_3529 or (SEED_fig_6666666_289140_peg_1401 and SEED_fig_6666666_289140_peg_3529) or (SEED_fig_6666666_289140_peg_3180 and SEED_fig_6666666_289140_peg_3529) or (SEED_fig_6666666_289140_peg_3181 and SEED_fig_6666666_289140_peg_3529) or (SEED_fig_6666666_289140_peg_1401 and SEED_fig_6666666_289140_peg_3180 and SEED_fig_6666666_289140_peg_3529) or (SEED_fig_6666666_289140_peg_1401 and SEED_fig_6666666_289140_peg_3181 and SEED_fig_6666666_289140_peg_3529) or (SEED_fig_6666666_289140_peg_3180 and SEED_fig_6666666_289140_peg_3181 and SEED_fig_6666666_289140_peg_3529) or (SEED_fig_6666666_289140_peg_1401 and SEED_fig_6666666_289140_peg_3180 and SEED_fig_6666666_289140_peg_3181 and SEED_fig_6666666_289140_peg_3529).
- Acyl carrier protein + Malonyl-CoA <-> CoA + Malonyl-[acyl-carrier protein] in the cytosol. Malonyl-CoA-ACP transacylase (EC 2.3.1.86), encoded by SEED_fig_6666666_289140_peg_130 or SEED_fig_6666666_289140_peg_773 or (SEED_fig_6666666_289140_peg_130 and SEED_fig_6666666_289140_peg_773).
- Acetoacetyl-ACP + 14 H+ + 4 Malonyl-[acyl-carrier protein] + 10 NADPH -> 4 Acyl carrier protein + 4 CO2 + Dodecanoyl-ACP (n-C12:0ACP) + 5 H2O + 10 NADP+ in the cytosol. Fatty acid biosynthesis (n-C12:0), encoded by SEED_fig_6666666_289140_peg_3324 or (SEED_fig_6666666_289140_peg_129 and SEED_fig_6666666_289140_peg_3324).
- Acyl carrier protein + Acetyl-CoA <-> Acetyl-ACP + CoA in the cytosol. Acetyl-CoA ACP transacylase (EC 2.3.1.86), encoded by SEED_fig_6666666_289140_peg_129 or SEED_fig_6666666_289140_peg_1483 or SEED_fig_6666666_289140_peg_3179 or SEED_fig_6666666_289140_peg_3630 or (SEED_fig_6666666_289140_peg_130 and SEED_fig_6666666_289140_peg_3630).
- Acetyl-ACP + H+ + Malonyl-[acyl-carrier protein] -> Acyl carrier protein + Acetoacetyl-ACP + CO2 in the cytosol. Beta-ketoacyl-ACP synthase (EC 2.3.1.86), encoded by SEED_fig_6666666_289140_peg_129 or SEED_fig_6666666_289140_peg_3179 or (SEED_fig_6666666_289140_peg_129 and SEED_fig_6666666_289140_peg_1483).
- Acetoacetyl-ACP + 17 H+ + 5 Malonyl-[acyl-carrier protein] + 12 NADPH -> 5 Acyl carrier protein + 5 CO2 + 6 H2O + Myristoyl-ACP (n-C14:0ACP) + 12 NADP+ in the cytosol. Fatty acid biosynthesis (n-C14:0), encoded by SEED_fig_6666666_289140_peg_3324 or (SEED_fig_6666666_289140_peg_129 and SEED_fig_6666666_289140_peg_3324).
- Acetoacetyl-ACP + 16 H+ + 5 Malonyl-[acyl-carrier protein] + 11 NADPH -> 5 Acyl carrier protein + 5 CO2 + 6 H2O + 11 NADP+ + Cis-tetradec-7-enoyl-[acyl-carrier protein] (n-C14:1) in the cytosol. Fatty acid biosynthesis (n-C14:1), encoded by SEED_fig_6666666_289140_peg_3324.
- Acetoacetyl-ACP + 20 H+ + 6 Malonyl-[acyl-carrier protein] + 14 NADPH -> 6 Acyl carrier protein + 6 CO2 + 7 H2O + 14 NADP+ + Palmitoyl-ACP (n-C16:0ACP) in the cytosol. Fatty acid biosynthesis (n-C16:0), encoded by SEED_fig_6666666_289140_peg_3324 or (SEED_fig_6666666_289140_peg_129 and SEED_fig_6666666_289140_peg_3324).
- Acetoacetyl-ACP + 19 H+ + 6 Malonyl-[acyl-carrier protein] + 13 NADPH -> 6 Acyl carrier protein + 6 CO2 + 7 H2O + Cis-hexadec-9-enoyl-[acyl-carrier protein] (n-C16:1) + 13 NADP+ in the cytosol. Fatty acid biosynthesis (n-C16:1), encoded by SEED_fig_6666666_289140_peg_3324.
- Acetoacetyl-ACP + 22 H+ + 7 Malonyl-[acyl-carrier protein] + 15 NADPH -> 7 Acyl carrier protein + 7 CO2 + 8 H2O + 15 NADP+ + Cis-octadec-11-enoyl-[acyl-carrier protein] (n-C18:1) in the cytosol. Fatty acid biosynthesis (n-C18:1), encoded by SEED_fig_6666666_289140_peg_129 and SEED_fig_6666666_289140_peg_3324.
- Dodecanoyl-ACP (n-C12:0ACP) + 2 H+ + Malonyl-[acyl-carrier protein] + NADPH -> (R)-3-Hydroxytetradecanoyl-[acyl-carrier protein] + Acyl carrier protein + CO2 + NADP+ in the cytosol. 3-hydroxy-myristoyl-ACP synthesis, encoded by SEED_fig_6666666_289140_peg_3324 or (SEED_fig_6666666_289140_peg_129 and SEED_fig_6666666_289140_peg_1483) or (SEED_fig_6666666_289140_peg_129 and SEED_fig_6666666_289140_peg_3324) or (SEED_fig_6666666_289140_peg_129 and SEED_fig_6666666_289140_peg_1483 and SEED_fig_6666666_289140_peg_2021) or (SEED_fig_6666666_289140_peg_129 and SEED_fig_6666666_289140_peg_1483 and SEED_fig_6666666_289140_peg_2945).
- Acetyl-CoA + H+ + Malonyl-[acyl-carrier protein] -> Acetoacetyl-ACP + CO2 + CoA in the cytosol. Beta-ketoacyl-ACP synthase (2) (EC 2.3.1.180), encoded by SEED_fig_6666666_289140_peg_129 or SEED_fig_6666666_289140_peg_1483 or SEED_fig_6666666_289140_peg_3179 or SEED_fig_6666666_289140_peg_3630 or (SEED_fig_6666666_289140_peg_129 and SEED_fig_6666666_289140_peg_1483).
- H+ + Malonyl-[acyl-carrier protein] -> Acetyl-ACP + CO2 in the cytosol. Malonyl-ACP decarboxylase (EC 4.1.1.87), encoded by SEED_fig_6666666_289140_peg_129 or SEED_fig_6666666_289140_peg_3179.
- H2O + 0.02 CDPdiacylglycerol (E coli) -> CMP + 2 H+ + 0.02 Phosphatidate (E.coli) in the cytosol. CDP-Diacylglycerol pyrophostatase (Ecoli), no gene assigned.
- CTP + H+ + 0.02 Phosphatidate (E.coli) <-> Diphosphate + 0.02 CDPdiacylglycerol (E coli) in the cytosol. CDP-Diacylglycerol synthetase (Ecoli), encoded by SEED_fig_6666666_289140_peg_2619.
- 3-Oxododecanoyl-CoA + H+ + NADH <-> (S)-3-Hydroxydodecanoyl-CoA + NAD+ in the cytosol. 3-hydroxyacyl-CoA dehydrogenase (3-oxododecanoyl-CoA) (EC 1.1.1.35), encoded by SEED_fig_6666666_289140_peg_1085 or SEED_fig_6666666_289140_peg_1560 or SEED_fig_6666666_289140_peg_1868.
- (S)-3-Hydroxydodecanoyl-CoA + NAD+ -> 3-Oxododecanoyl-CoA + H+ + NADH in the cytosol. 3-hydroxyacyl-CoA dehydrogenase (3-oxododecanoyl-CoA) (EC 1.1.1.35), encoded by SEED_fig_6666666_289140_peg_1868.
- 3-Oxooctadecanoyl-CoA + H+ + NADH <-> (S)-3-Hydroxyoctadecanoyl-CoA + NAD+ in the cytosol. 3-hydroxyacyl-CoA dehydrogenase (3-oxooctadecanoyl-CoA), peroxisomal (EC 1.1.1.35), encoded by SEED_fig_6666666_289140_peg_1085 or SEED_fig_6666666_289140_peg_1868.
- (S)-3-Hydroxyoctadecanoyl-CoA + NAD+ -> 3-Oxooctadecanoyl-CoA + H+ + NADH in the cytosol. 3-hydroxyacyl-CoA dehydrogenase (3-oxooctadecanoyl-CoA) (EC 1.1.1.35), encoded by SEED_fig_6666666_289140_peg_1868.